A KEGG organism pathway
Organism: Rhodococcus sp. NyZ502 (Prokaryotes > Bacteria > Actinomycetota > Rhodococcus)
Genes are placed on KEGG's reference pathway by orthology. The organism may not use every step.
Only part of this genome's gene assignments is listed here.

Genes
- ACBG85_15405: 16S ribosomal RNA [K01977]
- rplJ (ACBG85_08595): large subunit ribosomal protein L10 [K02864]
- rplK (ACBG85_08580): large subunit ribosomal protein L11 [K02867]
- rplN (ACBG85_09300): large subunit ribosomal protein L14 [K02874]
- rplO (ACBG85_09345): large subunit ribosomal protein L15 [K02876]
- rplP (ACBG85_09285): large subunit ribosomal protein L16 [K02878]
- rplR (ACBG85_09330): large subunit ribosomal protein L18 [K02881]
- rplT (ACBG85_15525): large subunit ribosomal protein L20 [K02887]
- rplU (ACBG85_17895): large subunit ribosomal protein L21 [K02888]
- rplW (ACBG85_09260): large subunit ribosomal protein L23 [K02892]
- rplX (ACBG85_09305): large subunit ribosomal protein L24 [K02895]
- rpmA (ACBG85_17890): large subunit ribosomal protein L27 [K02899]
- rpmB (ACBG85_11735): large subunit ribosomal protein L28 [K02902]
- rpmB (ACBG85_20995): large subunit ribosomal protein L28 [K02902]
- rpmC (ACBG85_09290): large subunit ribosomal protein L29 [K02904]
- rplC (ACBG85_09250): large subunit ribosomal protein L3 [K02906]
- rpmD (ACBG85_09340): large subunit ribosomal protein L30 [K02907]
- rpmG (ACBG85_08550): large subunit ribosomal protein L33 [K02913]
- rpmG (ACBG85_21000): large subunit ribosomal protein L33 [K02913]
- rpmH (ACBG85_28995): large subunit ribosomal protein L34 [K02914]
- rpmJ (ACBG85_09370): large subunit ribosomal protein L36 [K02919]
- rplE (ACBG85_09310): large subunit ribosomal protein L5 [K02931]
- rplL (ACBG85_08600): large subunit ribosomal protein L7/L12 [K02935]
- rplI (ACBG85_28075): large subunit ribosomal protein L9 [K02939]
- rpsA (ACBG85_15620): small subunit ribosomal protein S1 [K02945]
- rpsL (ACBG85_08800): small subunit ribosomal protein S12 [K02950]
- rpsP (ACBG85_11840): small subunit ribosomal protein S16 [K02959]
- rpsQ (ACBG85_09295): small subunit ribosomal protein S17 [K02961]
- rpsR (ACBG85_21010): small subunit ribosomal protein S18 [K02963]
- rpsR (ACBG85_28080): small subunit ribosomal protein S18 [K02963]
- rpsS (ACBG85_09270): small subunit ribosomal protein S19 [K02965]
- rpsB (ACBG85_11995): small subunit ribosomal protein S2 [K02967]
- rpsC (ACBG85_09280): small subunit ribosomal protein S3 [K02982]
- rpsD (ACBG85_09385): small subunit ribosomal protein S4 [K02986]
- rpsE (ACBG85_09335): small subunit ribosomal protein S5 [K02988]
- rpsF (ACBG85_28090): small subunit ribosomal protein S6 [K02990]
- rpsG (ACBG85_08805): small subunit ribosomal protein S7 [K02992]
- rpsH (ACBG85_09320): small subunit ribosomal protein S8 [K02994]
- rpsI (ACBG85_09465): small subunit ribosomal protein S9 [K02996]

Name of this pathway: Ribosome - Rhodococcus sp. NyZ502
KEGG pathway rhny03010
Class: Genetic Information Processing > Translation
